Biosynthesis of cofactors - Paenibacillus sp. Y412MC10
KEGG pathway gym01240
Organism: Paenibacillus sp. Y412MC10 (Prokaryotes > Bacteria > Bacilli > Paenibacillus)
The steps and any description are KEGG's general ones. This genome's genes are matched to them by orthology.
Class: Pathway map

Cobalamin biosynthesis, cobyrinate a,c-diamide => cobalamin (module M00122, complete in this genome):
1) Cob(II)yrinate a,c diamide => Adenosyl cobyrinate a,c diamide. 2 ATP + 2 Cob(II)yrinate a,c diamide + [Reduced NADPH---hemoprotein reductase] <=> 2 Triphosphate + 2 Adenosyl cobyrinate a,c diamide + [Oxidized NADPH---hemoprotein reductase] (R12184, EC 2.5.1.17). Catalysed by cob(I)alamin adenosyltransferase: GYMC10_5114.
2) Adenosyl cobyrinate a,c diamide => Adenosyl cobyrinate hexaamide. Adenosyl cobyrinate a,c diamide + 4 L-Glutamine + 4 ATP + 4 H2O <=> Adenosyl cobyrinate hexaamide + 4 L-Glutamate + 4 Orthophosphate + 4 ADP (R05225, EC 6.3.5.10). Catalysed by adenosylcobyric acid synthase: GYMC10_2017.
3) Adenosyl cobyrinate hexaamide => Adenosyl cobinamide. ATP + Adenosyl cobyrinate hexaamide + (R)-1-Aminopropan-2-ol <=> ADP + Orthophosphate + Adenosyl cobinamide (R07302, EC 6.3.1.10). Catalysed by adenosylcobinamide-phosphate synthase: GYMC10_5188.
4) Adenosyl cobinamide => Adenosyl cobinamide phosphate. Adenosyl cobinamide + ATP <=> Adenosyl cobinamide phosphate + ADP (R05221, EC 2.7.1.156). Catalysed by adenosylcobinamide kinase / adenosylcobinamide-phosphate guanylyltransferase: GYMC10_5182. Alternatively: Adenosyl cobinamide + GTP <=> Adenosyl cobinamide phosphate + GDP (R06558, EC 2.7.1.156). Catalysed by adenosylcobinamide kinase / adenosylcobinamide-phosphate guanylyltransferase: GYMC10_5182.
Alternative to steps 3-4: Adenosyl cobyrinate hexaamide => Adenosyl cobinamide phosphate. Adenosyl cobyrinate hexaamide + D-1-Aminopropan-2-ol O-phosphate + ATP <=> Adenosyl cobinamide phosphate + ADP + Orthophosphate (R06529, EC 6.3.1.10). Catalysed by adenosylcobinamide-phosphate synthase: GYMC10_5188.
5) Adenosyl cobinamide phosphate => Adenosine-GDP-cobinamide. Adenosyl cobinamide phosphate + GTP <=> Adenosine-GDP-cobinamide + Diphosphate (R05222, EC 2.7.7.62). Catalysed by adenosylcobinamide kinase / adenosylcobinamide-phosphate guanylyltransferase: GYMC10_5182.
6) New starting compound: Dimethylbenzimidazole => N1-(5-Phospho-alpha-D-ribosyl)-5,6-dimethylbenzimidazole. Nicotinate D-ribonucleotide + Dimethylbenzimidazole <=> Nicotinate + N1-(5-Phospho-alpha-D-ribosyl)-5,6-dimethylbenzimidazole + H+ (R04148, EC 2.4.2.21). Catalysed by nicotinate-nucleotide--dimethylbenzimidazole phosphoribosyltransferase: GYMC10_5183.
7) N1-(5-Phospho-alpha-D-ribosyl)-5,6-dimethylbenzimidazole => alpha-Ribazole. N1-(5-Phospho-alpha-D-ribosyl)-5,6-dimethylbenzimidazole + H2O <=> alpha-Ribazole + Orthophosphate (R04594, EC 3.1.3.73). Catalysed by alpha-ribazole phosphatase: GYMC10_5187.
8) Adenosine-GDP-cobinamide + alpha-Ribazole => Cobamide coenzyme. Cobamide coenzyme + GMP <=> Adenosine-GDP-cobinamide + alpha-Ribazole (R05223, EC 2.7.8.26). Catalysed by adenosylcobinamide-GDP ribazoletransferase: GYMC10_5181.

Riboflavin biosynthesis, plants and bacteria, GTP => riboflavin/FMN/FAD (module M00125, complete in this genome):
1) GTP => 2,5-Diamino-6-(5-phospho-D-ribosylamino)pyrimidin-4(3H)-one. GTP + 4 H2O <=> Formate + 2,5-Diamino-6-(5-phospho-D-ribosylamino)pyrimidin-4(3H)-one + 2 Orthophosphate (R00425, EC 3.5.4.25). Catalysed by 3,4-dihydroxy 2-butanone 4-phosphate synthase / GTP cyclohydrolase II: GYMC10_2152.
2) 2,5-Diamino-6-(5-phospho-D-ribosylamino)pyrimidin-4(3H)-one => 5-Amino-6-(5'-phosphoribosylamino)uracil. 2,5-Diamino-6-(5-phospho-D-ribosylamino)pyrimidin-4(3H)-one + H2O <=> 5-Amino-6-(5'-phosphoribosylamino)uracil + Ammonia (R03459, EC 3.5.4.26). Catalysed by diaminohydroxyphosphoribosylaminopyrimidine deaminase / 5-amino-6-(5-phosphoribosylamino)uracil reductase: GYMC10_2150.
3) 5-Amino-6-(5'-phosphoribosylamino)uracil => 5-Amino-6-(5'-phospho-D-ribitylamino)uracil. 5-Amino-6-(5'-phospho-D-ribitylamino)uracil + NADP+ <=> 5-Amino-6-(5'-phosphoribosylamino)uracil + NADPH + H+ (R03458, EC 1.1.1.193). Catalysed by diaminohydroxyphosphoribosylaminopyrimidine deaminase / 5-amino-6-(5-phosphoribosylamino)uracil reductase: GYMC10_2150.
4) 5-Amino-6-(5'-phospho-D-ribitylamino)uracil => 5-Amino-6-(1-D-ribitylamino)uracil. 5-Amino-6-(5'-phospho-D-ribitylamino)uracil + H2O <=> 5-Amino-6-(1-D-ribitylamino)uracil + Orthophosphate (R07280, EC 3.1.3.104). Catalysed by 5-amino-6-(5-phospho-D-ribitylamino)uracil phosphatase: GYMC10_5472.
5) New starting compound: D-Ribulose 5-phosphate => L-3,4-Dihydroxybutan-2-one 4-phosphate. D-Ribulose 5-phosphate <=> L-3,4-Dihydroxybutan-2-one 4-phosphate + Formate (R07281, EC 4.1.99.12). Catalysed by 3,4-dihydroxy 2-butanone 4-phosphate synthase / GTP cyclohydrolase II: GYMC10_2152.
6) 5-Amino-6-(1-D-ribitylamino)uracil + L-3,4-Dihydroxybutan-2-one 4-phosphate => 6,7-Dimethyl-8-(D-ribityl)lumazine. 5-Amino-6-(1-D-ribitylamino)uracil + L-3,4-Dihydroxybutan-2-one 4-phosphate <=> 6,7-Dimethyl-8-(D-ribityl)lumazine + 2 H2O + Orthophosphate (R04457, EC 2.5.1.78). Catalysed by 6,7-dimethyl-8-ribityllumazine synthase: GYMC10_2153.
7) 6,7-Dimethyl-8-(D-ribityl)lumazine => Riboflavin. 2 6,7-Dimethyl-8-(D-ribityl)lumazine <=> Riboflavin + 5-Amino-6-(1-D-ribitylamino)uracil (R00066, EC 2.5.1.9). Catalysed by riboflavin synthase: GYMC10_2151.
8) Riboflavin => FMN. ATP + Riboflavin <=> ADP + FMN (R00549, EC 2.7.1.26). Catalysed by riboflavin kinase / FMN adenylyltransferase: GYMC10_4139.
9) FMN => FAD. ATP + FMN <=> Diphosphate + FAD (R00161, EC 2.7.7.2). Catalysed by riboflavin kinase / FMN adenylyltransferase: GYMC10_4139.

Heme biosynthesis, bacteria, glutamyl-tRNA => coproporphyrin III => heme (module M00926, complete in this genome):
1) L-Glutamyl-tRNA(Glu) => (S)-4-Amino-5-oxopentanoate. L-Glutamyl-tRNA(Glu) + NADPH + H+ <=> (S)-4-Amino-5-oxopentanoate + tRNA(Glu) + NADP+ (R04109, EC 1.2.1.70). Catalysed by glutamyl-tRNA reductase: GYMC10_1516.
2) (S)-4-Amino-5-oxopentanoate => 5-Aminolevulinate. 5-Aminolevulinate <=> (S)-4-Amino-5-oxopentanoate (R02272, EC 5.4.3.8). Catalysed by glutamate-1-semialdehyde 2,1-aminomutase: GYMC10_0882, GYMC10_1522.
3) 5-Aminolevulinate => Porphobilinogen. 2 5-Aminolevulinate <=> Porphobilinogen + 2 H2O (R00036, EC 4.2.1.24). Catalysed by porphobilinogen synthase: GYMC10_1521.
4) Porphobilinogen => Hydroxymethylbilane. 4 Porphobilinogen + H2O <=> Hydroxymethylbilane + 4 Ammonia (R00084, EC 2.5.1.61). Catalysed by hydroxymethylbilane synthase: GYMC10_1519.
5) Hydroxymethylbilane => Uroporphyrinogen III. Hydroxymethylbilane <=> Uroporphyrinogen III + H2O (R03165, EC 4.2.1.75). Catalysed by uroporphyrinogen-III synthase: GYMC10_5980; uroporphyrinogen III methyltransferase / synthase: GYMC10_1520.
6) Uroporphyrinogen III => Coproporphyrinogen III. Uroporphyrinogen III <=> Coproporphyrinogen III + 4 CO2 (R03197, EC 4.1.1.37). Catalysed by uroporphyrinogen decarboxylase: GYMC10_4627.
7) Coproporphyrinogen III => Coproporphyrin III. Coproporphyrinogen III + 3 Oxygen <=> Coproporphyrin III + 3 Hydrogen peroxide (R04178, EC 1.3.3.15). Catalysed by protoporphyrinogen/coproporphyrinogen III oxidase: GYMC10_3838.
8) Coproporphyrin III => Fe-coproporphyrin III. Fe-coproporphyrin III + 2 H+ <=> Coproporphyrin III + Fe2+ (R11329, EC 4.99.1.9). Catalysed by protoporphyrin/coproporphyrin ferrochelatase: GYMC10_4626.
9) Fe-coproporphyrin III => Heme. Fe-coproporphyrin III + 2 Hydrogen peroxide <=> Heme + 2 CO2 + 4 H2O (R11522, EC 1.3.98.5). Catalysed by hydrogen peroxide-dependent heme synthase: GYMC10_5450.

Pyrimidine ribonucleotide biosynthesis, UMP => UDP/UTP,CDP/CTP (module M00052, complete in this genome):
1) UMP <=> UDP. ATP + UMP <=> ADP + UDP (R00158, EC 2.7.4.22). Catalysed by uridylate kinase: GYMC10_4155.
2) UDP <=> UTP. ATP + UDP <=> ADP + UTP (R00156, EC 2.7.4.6). Catalysed by nucleoside-diphosphate kinase: GYMC10_2204.
3) UTP => CTP. ATP + UTP + Ammonia <=> ADP + Orthophosphate + CTP (R00571, EC 6.3.4.2). Catalysed by CTP synthase: GYMC10_0125. Alternatively: ATP + UTP + L-Glutamine + H2O <=> ADP + Orthophosphate + CTP + L-Glutamate (R00573, EC 6.3.4.2). Catalysed by CTP synthase: GYMC10_0125.
4) CTP <=> CDP. ATP + CDP <=> ADP + CTP (R00570, EC 2.7.4.6). Catalysed by nucleoside-diphosphate kinase: GYMC10_2204.

NAD biosynthesis, aspartate => quinolinate => NAD (module M00115, complete in this genome):
1) L-Aspartate => Iminoaspartate. L-Aspartate + Oxygen <=> Iminoaspartate + Hydrogen peroxide (R00481, EC 1.4.3.16). Catalysed by L-aspartate oxidase: GYMC10_0057.
2) Iminoaspartate => Quinolinate. Quinolinate + 2 H2O + Orthophosphate <=> Iminoaspartate + Glycerone phosphate (R04292, EC 2.5.1.72). Catalysed by quinolinate synthase: GYMC10_0056.
3) Quinolinate => Nicotinate D-ribonucleotide. Nicotinate D-ribonucleotide + Diphosphate + CO2 <=> Quinolinate + 5-Phospho-alpha-D-ribose 1-diphosphate (R03348, EC 2.4.2.19). Catalysed by nicotinate-nucleotide pyrophosphorylase (carboxylating): GYMC10_0058.
4) Nicotinate D-ribonucleotide => Deamino-NAD+. ATP + Nicotinate D-ribonucleotide <=> Diphosphate + Deamino-NAD+ (R03005, EC 2.7.7.18). Catalysed by nicotinate-nucleotide adenylyltransferase: GYMC10_1712.
5) Deamino-NAD+ => NAD+. ATP + Deamino-NAD+ + Ammonia <=> AMP + Diphosphate + NAD+ (R00189, EC 6.3.1.5). Catalysed by NAD+ synthase: GYMC10_0844.

Pantothenate biosynthesis, valine/L-aspartate => pantothenate (module M00119, complete in this genome):
1) L-Valine <=> 3-Methyl-2-oxobutanoic acid. L-Valine + 2-Oxoglutarate <=> 3-Methyl-2-oxobutanoic acid + L-Glutamate (R01214, EC 2.6.1.42). Catalysed by branched-chain amino acid aminotransferase: GYMC10_1554, GYMC10_6109.
2) 3-Methyl-2-oxobutanoic acid => 2-Dehydropantoate. 5,10-Methylenetetrahydrofolate + 3-Methyl-2-oxobutanoic acid + H2O <=> Tetrahydrofolate + 2-Dehydropantoate (R01226, EC 2.1.2.11). Catalysed by 3-methyl-2-oxobutanoate hydroxymethyltransferase: GYMC10_2238.
3) 2-Dehydropantoate => (R)-Pantoate. (R)-Pantoate + NADP+ <=> 2-Dehydropantoate + NADPH + H+ (R02472, EC 1.1.1.169). Catalysed by 2-dehydropantoate 2-reductase: GYMC10_1798, GYMC10_3123.
4) New starting compound: L-Aspartate => beta-Alanine. L-Aspartate <=> beta-Alanine + CO2 (R00489, EC 4.1.1.11). Catalysed by aspartate 1-decarboxylase: GYMC10_2240.
5) (R)-Pantoate + beta-Alanine => Pantothenate. ATP + (R)-Pantoate + beta-Alanine <=> AMP + Diphosphate + Pantothenate (R02473, EC 6.3.2.1). Catalysed by pantoate--beta-alanine ligase: GYMC10_2239.

Coenzyme A biosynthesis, pantothenate => CoA (module M00120, complete in this genome):
1) Pantothenate => D-4'-Phosphopantothenate. ATP + Pantothenate <=> ADP + D-4'-Phosphopantothenate (R03018, EC 2.7.1.33). Catalysed by type III pantothenate kinase: GYMC10_0059.
2) D-4'-Phosphopantothenate => (R)-4'-Phosphopantothenoyl-L-cysteine. CTP + D-4'-Phosphopantothenate + L-Cysteine <=> CMP + Diphosphate + (R)-4'-Phosphopantothenoyl-L-cysteine (R04231, EC 6.3.2.5). Catalysed by phosphopantothenoylcysteine decarboxylase / phosphopantothenate---cysteine ligase: GYMC10_1948.
3) (R)-4'-Phosphopantothenoyl-L-cysteine => Pantetheine 4'-phosphate. (R)-4'-Phosphopantothenoyl-L-cysteine <=> Pantetheine 4'-phosphate + CO2 (R03269, EC 4.1.1.36). Catalysed by phosphopantothenoylcysteine decarboxylase / phosphopantothenate---cysteine ligase: GYMC10_1948.
4) Pantetheine 4'-phosphate => Dephospho-CoA. ATP + Pantetheine 4'-phosphate <=> Diphosphate + Dephospho-CoA (R03035, EC 2.7.7.3). Catalysed by pantetheine-phosphate adenylyltransferase: GYMC10_4254.
5) Dephospho-CoA => CoA. ATP + Dephospho-CoA <=> ADP + CoA (R00130, EC 2.7.1.24). Catalysed by dephospho-CoA kinase: GYMC10_4909.

Molybdenum cofactor biosynthesis, GTP => molybdenum cofactor (module M00880, complete in this genome):
1) GTP => (8S)-3',8-Cyclo-7,8-dihydroguanosine 5'-triphosphate. GTP + S-Adenosyl-L-methionine + Reduced acceptor <=> (8S)-3',8-Cyclo-7,8-dihydroguanosine 5'-triphosphate + 5'-Deoxyadenosine + L-Methionine + Acceptor (R09394, EC 4.1.99.22). Catalysed by GTP 3',8-cyclase: GYMC10_5938.
2) (8S)-3',8-Cyclo-7,8-dihydroguanosine 5'-triphosphate => Precursor Z. (8S)-3',8-Cyclo-7,8-dihydroguanosine 5'-triphosphate + H2O <=> Precursor Z + Diphosphate (R11372, EC 4.6.1.17). Catalysed by cyclic pyranopterin monophosphate synthase: GYMC10_5303.
3) Precursor Z => Molybdopterin. Precursor Z + 2 Thiocarboxy-[sulfur-carrier protein] <=> Molybdopterin + 2 Sulfur-carrier protein (R09395, EC 2.8.1.12). Catalysed by MoaE-MoaD fusion protein: GYMC10_4967.
4) Molybdopterin => Adenylated molybdopterin. ATP + Molybdopterin <=> Diphosphate + Adenylated molybdopterin (R09726, EC 2.7.7.75). Catalysed by molybdopterin adenylyltransferase: GYMC10_4093; molybdopterin adenylyltransferase: GYMC10_5302.
5) Adenylated molybdopterin => Molybdoenzyme molybdenum cofactor. Adenylated molybdopterin + Molybdate <=> Molybdoenzyme molybdenum cofactor + AMP + H2O (R09735, EC 2.10.1.1). Catalysed by molybdopterin molybdotransferase: GYMC10_2430.

Adenine ribonucleotide biosynthesis, IMP => ADP,ATP (module M00049, complete in this genome):
1) IMP => N6-(1,2-Dicarboxyethyl)-AMP. GTP + IMP + L-Aspartate <=> GDP + Orthophosphate + N6-(1,2-Dicarboxyethyl)-AMP (R01135, EC 6.3.4.4). Catalysed by adenylosuccinate synthase: GYMC10_5425, GYMC10_6304.
2) N6-(1,2-Dicarboxyethyl)-AMP => AMP. N6-(1,2-Dicarboxyethyl)-AMP <=> Fumarate + AMP (R01083, EC 4.3.2.2). Catalysed by adenylosuccinate lyase: GYMC10_0939.
3) AMP => ADP. ATP + AMP <=> 2 ADP (R00127, EC 2.7.4.3). Catalysed by adenylate kinase: GYMC10_5727.
4) ADP => ATP. ATP + NDP <=> ADP + Nucleoside triphosphate (R00331, EC 2.7.4.6). Catalysed by nucleoside-diphosphate kinase: GYMC10_2204.

Lipoic acid biosynthesis, plants and bacteria, octanoyl-ACP => dihydrolipoyl-E2/H (module M00881, complete in this genome):
1) Octanoyl-[acp] => [Lipoyl-carrier protein E2]-N6-octanoyl-L-lysine. Octanoyl-[acp] + Lipoyl-carrier protein E2 <=> [Lipoyl-carrier protein E2]-N6-octanoyl-L-lysine + Acyl-carrier protein (R12427, EC 2.3.1.181). Catalysed by lipoyl(octanoyl) transferase: GYMC10_2128.
2) [Lipoyl-carrier protein E2]-N6-octanoyl-L-lysine => Enzyme N6-(dihydrolipoyl)lysine. [Lipoyl-carrier protein E2]-N6-octanoyl-L-lysine + [Fe-S] cluster scaffold protein carrying a [4Fe-4S]2+ cluster + 2 S-Adenosyl-L-methionine + 2 Reduced [2Fe-2S] ferredoxin + 8 H+ <=> Enzyme N6-(dihydrolipoyl)lysine + [Fe-S] cluster scaffold protein + 2 Hydrogen sulfide + 4 Fe2+ + 2 L-Methionine + 2 5'-Deoxyadenosine + 2 Oxidized [2Fe-2S] ferredoxin (R12423, EC 2.8.1.8). Catalysed by lipoyl synthase: GYMC10_5495.
3) From the substrate of step 1: Octanoyl-[acp] => [Glycine cleavage system H]-N6-octanoyl-L-lysine. Octanoyl-[acp] + Glycine cleavage system H <=> [Glycine cleavage system H]-N6-octanoyl-L-lysine + Acyl-carrier protein (R12428, EC 2.3.1.181). Catalysed by lipoyl(octanoyl) transferase: GYMC10_2128.
4) [Glycine cleavage system H]-N6-octanoyl-L-lysine => Dihydrolipoylprotein. [Glycine cleavage system H]-N6-octanoyl-L-lysine + [Fe-S] cluster scaffold protein carrying a [4Fe-4S]2+ cluster + 2 S-Adenosyl-L-methionine + 2 Reduced [2Fe-2S] ferredoxin + 8 H+ <=> Dihydrolipoylprotein + [Fe-S] cluster scaffold protein + 2 Hydrogen sulfide + 4 Fe2+ + 2 L-Methionine + 2 5'-Deoxyadenosine + 2 Oxidized [2Fe-2S] ferredoxin (R12424, EC 2.8.1.8). Catalysed by lipoyl synthase: GYMC10_5495.

Heme biosynthesis, plants and bacteria, glutamate => heme (module M00121, partly present):
1) L-Glutamate => L-Glutamyl-tRNA(Glu). tRNA(Glu) + L-Glutamate + ATP <=> L-Glutamyl-tRNA(Glu) + Diphosphate + AMP (R05578, EC 6.1.1.17, 6.1.1.24). Catalysed by glutamyl-tRNA synthetase: GYMC10_4051; nondiscriminating glutamyl-tRNA synthetase: GYMC10_5772.
2) L-Glutamyl-tRNA(Glu) => (S)-4-Amino-5-oxopentanoate. Reaction R04109 (GYMC10_1516), as in step 1 of module M00926.
3) (S)-4-Amino-5-oxopentanoate => 5-Aminolevulinate. Reaction R02272 (GYMC10_0882, GYMC10_1522), as in step 2 of module M00926.
4) 5-Aminolevulinate => Porphobilinogen. Reaction R00036 (GYMC10_1521), as in step 3 of module M00926.
5) Porphobilinogen => Hydroxymethylbilane. Reaction R00084 (GYMC10_1519), as in step 4 of module M00926.
6) Hydroxymethylbilane => Uroporphyrinogen III. Reaction R03165 (GYMC10_5980, GYMC10_1520), as in step 5 of module M00926.
7) Uroporphyrinogen III => Coproporphyrinogen III. Reaction R03197 (GYMC10_4627), as in step 6 of module M00926.
8) Coproporphyrinogen III => Protoporphyrinogen IX. Reaction R03220 or R06895. No gene is listed for this step.
9) Protoporphyrinogen IX => Protoporphyrin. Protoporphyrinogen IX + 3 Oxygen <=> Protoporphyrin + 3 Hydrogen peroxide (R03222, EC 1.3.3.4). Catalysed by protoporphyrinogen/coproporphyrinogen III oxidase: GYMC10_3838.
10) Protoporphyrin => Heme. Protoporphyrin + Fe2+ <=> Heme + 2 H+ (R00310, EC 4.98.1.1). Catalysed by protoporphyrin/coproporphyrin ferrochelatase: GYMC10_4626.

De novo pyrimidine biosynthesis, glutamine (+ PRPP) => UMP (module M00051, partly present):
1) L-Glutamine => Carbamoyl phosphate. 2 ATP + L-Glutamine + HCO3- + H2O <=> 2 ADP + Orthophosphate + L-Glutamate + Carbamoyl phosphate (R00575, EC 6.3.5.5). Catalysed by carbamoyl-phosphate synthase large subunit: GYMC10_1845; carbamoyl-phosphate synthase small subunit: GYMC10_1844.
2) Carbamoyl phosphate => N-Carbamoyl-L-aspartate. Carbamoyl phosphate + L-Aspartate <=> Orthophosphate + N-Carbamoyl-L-aspartate (R01397, EC 2.1.3.2). Catalysed by aspartate carbamoyltransferase catalytic subunit: GYMC10_1842.
3) N-Carbamoyl-L-aspartate => (S)-Dihydroorotate. (S)-Dihydroorotate + H2O <=> N-Carbamoyl-L-aspartate (R01993, EC 3.5.2.3). Catalysed by dihydroorotase: GYMC10_1843, GYMC10_5788.
4) (S)-Dihydroorotate => Orotate. (S)-Dihydroorotate + Quinone <=> Orotate + Hydroquinone (R01868, EC 1.3.5.2). Catalysed by dihydroorotate dehydrogenase: GYMC10_4588. Alternatively: (S)-Dihydroorotate + NAD+ <=> Orotate + H+ + NADH (R01869, EC 1.3.1.14). Catalysed by dihydroorotate dehydrogenase electron transfer subunit: GYMC10_0405; dihydroorotate dehydrogenase (NAD+) catalytic subunit: GYMC10_0404.
5) Orotate + 5-Phospho-alpha-D-ribose 1-diphosphate => Orotidine 5'-phosphate. Orotidine 5'-phosphate + Diphosphate <=> Orotate + 5-Phospho-alpha-D-ribose 1-diphosphate (R01870, EC 2.4.2.10). Catalysed by orotate phosphoribosyltransferase: GYMC10_1847.
6) Orotidine 5'-phosphate => UMP. Orotidine 5'-phosphate <=> UMP + CO2 (R00965, EC 4.1.1.23). Catalysed by orotidine-5'-phosphate decarboxylase: GYMC10_1846.

Siroheme biosynthesis, glutamyl-tRNA => siroheme (module M00846, partly present):
1) L-Glutamyl-tRNA(Glu) => (S)-4-Amino-5-oxopentanoate. Reaction R04109 (GYMC10_1516), as in step 1 of module M00926.
2) (S)-4-Amino-5-oxopentanoate => 5-Aminolevulinate. Reaction R02272 (GYMC10_0882, GYMC10_1522), as in step 2 of module M00926.
3) 5-Aminolevulinate => Porphobilinogen. Reaction R00036 (GYMC10_1521), as in step 3 of module M00926.
4) Porphobilinogen => Hydroxymethylbilane. Reaction R00084 (GYMC10_1519), as in step 4 of module M00926.
5) Hydroxymethylbilane => Uroporphyrinogen III. Reaction R03165 (GYMC10_5980, GYMC10_1520), as in step 5 of module M00926.
6) Uroporphyrinogen III => Precorrin 2. 2 S-Adenosyl-L-methionine + Uroporphyrinogen III <=> 2 S-Adenosyl-L-homocysteine + Precorrin 2 (R03194, EC 2.1.1.107). Catalysed by uroporphyrin-III C-methyltransferase: GYMC10_2613; uroporphyrinogen III methyltransferase / synthase: GYMC10_1520.
7) Precorrin 2 => Sirohydrochlorin. Precorrin 2 + NAD+ <=> Sirohydrochlorin + NADH + H+ (R03947, EC 1.3.1.76). Catalysed by precorrin-2 dehydrogenase: GYMC10_1518.
8) Sirohydrochlorin => Siroheme. Reaction R02864. No gene is listed for this step.

Tetrahydrofolate biosynthesis, mediated by ribA and trpF, GTP => THF (module M00840, partly present):
1) GTP => 2,5-Diamino-6-(5-phospho-D-ribosylamino)pyrimidin-4(3H)-one. Reaction R00425 (GYMC10_2152), as in step 1 of module M00125.
2) 2,5-Diamino-6-(5-phospho-D-ribosylamino)pyrimidin-4(3H)-one => Dihydroneopterin phosphate. Reaction R11072. No gene is listed for this step.
3) Dihydroneopterin phosphate => 7,8-Dihydroneopterin. Reaction R04621. No gene is listed for this step.
4) 7,8-Dihydroneopterin => 6-(Hydroxymethyl)-7,8-dihydropterin. 7,8-Dihydroneopterin <=> Glycolaldehyde + 6-(Hydroxymethyl)-7,8-dihydropterin (R03504, EC 4.1.2.25). Catalysed by 7,8-dihydroneopterin aldolase/epimerase/oxygenase: GYMC10_0067.
5) 6-(Hydroxymethyl)-7,8-dihydropterin => 6-Hydroxymethyl-7,8-dihydropterin diphosphate. ATP + 6-(Hydroxymethyl)-7,8-dihydropterin <=> AMP + 6-Hydroxymethyl-7,8-dihydropterin diphosphate (R03503, EC 2.7.6.3). Catalysed by 2-amino-4-hydroxy-6-hydroxymethyldihydropteridine diphosphokinase: GYMC10_0068.
6) From the product of step 4: 6-(Hydroxymethyl)-7,8-dihydropterin => Dihydropteroate. 6-(Hydroxymethyl)-7,8-dihydropterin + 4-Aminobenzoate <=> Dihydropteroate + H2O (R03066, EC 2.5.1.15). Catalysed by dihydropteroate synthase: GYMC10_0066.
7) From the product of step 5: 6-Hydroxymethyl-7,8-dihydropterin diphosphate => Dihydropteroate. 6-Hydroxymethyl-7,8-dihydropterin diphosphate + 4-Aminobenzoate <=> Diphosphate + Dihydropteroate (R03067, EC 2.5.1.15). Catalysed by dihydropteroate synthase: GYMC10_0066.
8) Dihydropteroate => Dihydrofolate. ATP + Dihydropteroate + L-Glutamate <=> ADP + Orthophosphate + Dihydrofolate (R02237, EC 6.3.2.12, 6.3.2.17). Catalysed by dihydrofolate synthase / folylpolyglutamate synthase: GYMC10_1526.
9) Dihydrofolate <=> Tetrahydrofolate. Tetrahydrofolate + NAD+ <=> Dihydrofolate + NADH + H+ (R00936, EC 1.5.1.3). Catalysed by dihydrofolate reductase: GYMC10_2406. Alternatively: Tetrahydrofolate + NADP+ <=> Dihydrofolate + NADPH + H+ (R00939, EC 1.5.1.3). Catalysed by dihydrofolate reductase: GYMC10_2406.

Pimeloyl-ACP biosynthesis, BioC-BioH pathway, malonyl-ACP => pimeloyl-ACP (module M00572, partly present):
1) Malonyl-[acyl-carrier protein] => Malonyl-[acp] methyl ester. Reaction R09543. No gene is listed for this step.
2) Malonyl-[acp] methyl ester => 3-Ketoglutaryl-[acp] methyl ester. Malonyl-[acp] methyl ester + Malonyl-[acyl-carrier protein] <=> 3-Ketoglutaryl-[acp] methyl ester + CO2 + Acyl-carrier protein (R10115, EC 2.3.1.179). Catalysed by 3-oxoacyl-[acyl-carrier-protein] synthase II: GYMC10_0445, GYMC10_4242.
3) 3-Ketoglutaryl-[acp] methyl ester => 3-Hydroxyglutaryl-[acp] methyl ester. 3-Ketoglutaryl-[acp] methyl ester + NADPH + H+ <=> 3-Hydroxyglutaryl-[acp] methyl ester + NADP+ (R10116, EC 1.1.1.100). Catalysed by 3-oxoacyl-[acyl-carrier protein] reductase: GYMC10_0253, GYMC10_2703, GYMC10_3687, GYMC10_3770, GYMC10_4116, GYMC10_4244, GYMC10_4990, GYMC10_5462, GYMC10_6142.
4) 3-Hydroxyglutaryl-[acp] methyl ester => Enoylglutaryl-[acp] methyl ester. 3-Hydroxyglutaryl-[acp] methyl ester <=> Enoylglutaryl-[acp] methyl ester + H2O (R10117, EC 4.2.1.59). Catalysed by 3-hydroxyacyl-[acyl-carrier-protein] dehydratase: GYMC10_5895.
5) Enoylglutaryl-[acp] methyl ester => Glutaryl-[acp] methyl ester. Reaction R10118. No gene is listed for this step.
6) Glutaryl-[acp] methyl ester => 3-Ketopimeloyl-[acp] methyl ester. Glutaryl-[acp] methyl ester + Malonyl-[acyl-carrier protein] <=> 3-Ketopimeloyl-[acp] methyl ester + CO2 + Acyl-carrier protein (R10119, EC 2.3.1.179). Catalysed by 3-oxoacyl-[acyl-carrier-protein] synthase II: GYMC10_0445, GYMC10_4242.
7) 3-Ketopimeloyl-[acp] methyl ester => 3-Hydroxypimeloyl-[acp] methyl ester. 3-Ketopimeloyl-[acp] methyl ester + NADPH + H+ <=> 3-Hydroxypimeloyl-[acp] methyl ester + NADP+ (R10120, EC 1.1.1.100). Catalysed by 3-oxoacyl-[acyl-carrier protein] reductase: GYMC10_0253, GYMC10_2703, GYMC10_3687, GYMC10_3770, GYMC10_4116, GYMC10_4244, GYMC10_4990, GYMC10_5462, GYMC10_6142.
8) 3-Hydroxypimeloyl-[acp] methyl ester => Enoylpimeloyl-[acp] methyl ester. 3-Hydroxypimeloyl-[acp] methyl ester <=> Enoylpimeloyl-[acp] methyl ester + H2O (R10121, EC 4.2.1.59). Catalysed by 3-hydroxyacyl-[acyl-carrier-protein] dehydratase: GYMC10_5895.
9) Enoylpimeloyl-[acp] methyl ester => Pimeloyl-[acyl-carrier protein] methyl ester. Reaction R10122. No gene is listed for this step.
10) Pimeloyl-[acyl-carrier protein] methyl ester => Pimeloyl-[acyl-carrier protein]. Reaction R09725. No gene is listed for this step.

Menaquinone biosynthesis, futalosine pathway (module M00930, partly present):
1) Chorismate => 3-[(1-Carboxyvinyl)oxy]benzoate. Reaction R10666. No gene is listed for this step.
2) 3-[(1-Carboxyvinyl)oxy]benzoate => 6-Amino-6-deoxyfutalosine. S-Adenosyl-L-methionine + 3-[(1-Carboxyvinyl)oxy]benzoate + H2O <=> 6-Amino-6-deoxyfutalosine + L-Methionine + HCO3- (R10667, EC 2.5.1.120). Catalysed by aminodeoxyfutalosine synthase: GYMC10_5458.
3) 6-Amino-6-deoxyfutalosine => Futalosine. Reaction R10695. No gene is listed for this step.
4) Futalosine => Dehypoxanthine futalosine. Futalosine + H2O <=> Dehypoxanthine futalosine + Hypoxanthine (R08587, EC 3.2.2.26). Catalysed by futalosine hydrolase: GYMC10_1380.
5) Dehypoxanthine futalosine => Cyclic dehypoxanthine futalosine. Dehypoxanthine futalosine + S-Adenosyl-L-methionine <=> Cyclic dehypoxanthine futalosine + 5'-Deoxyadenosine + L-Methionine (R08588, EC 1.21.98.1). Catalysed by cyclic dehypoxanthinyl futalosine synthase: GYMC10_5103.
6) Cyclic dehypoxanthine futalosine => 1,4-Dihydroxy-6-naphthoate. Cyclic dehypoxanthine futalosine <=> 1,4-Dihydroxy-6-naphthoate + Glycerone (R08589, EC 4.1.99.29). Catalysed by 5,8-dihydroxy-2-naphthoate synthase: GYMC10_1379.

C1-unit interconversion, prokaryotes (module M00140, partly present):
1) Tetrahydrofolate => 5,10-Methylenetetrahydrofolate. 5,10-Methylenetetrahydrofolate + Glycine + H2O <=> Tetrahydrofolate + L-Serine (R00945, EC 2.1.2.1). Catalysed by glycine hydroxymethyltransferase: GYMC10_5917.
2) 5,10-Methylenetetrahydrofolate <=> 5,10-Methenyltetrahydrofolate. 5,10-Methylenetetrahydrofolate + NADP+ <=> 5,10-Methenyltetrahydrofolate + NADPH (R01220, EC 1.5.1.5). Catalysed by methylenetetrahydrofolate dehydrogenase (NADP+) / methenyltetrahydrofolate cyclohydrolase: GYMC10_2105, GYMC10_3871.
3) 5,10-Methenyltetrahydrofolate <=> 10-Formyltetrahydrofolate. 5,10-Methenyltetrahydrofolate + H2O <=> 10-Formyltetrahydrofolate + H+ (R01655, EC 3.5.4.9). Catalysed by methylenetetrahydrofolate dehydrogenase (NADP+) / methenyltetrahydrofolate cyclohydrolase: GYMC10_2105, GYMC10_3871.
4) 10-Formyltetrahydrofolate => Tetrahydrofolate. Reaction R00943. No gene is listed for this step.

Further reactions:
Adenylyl-[sulfur-carrier protein] => Thiocarboxy-[sulfur-carrier protein]. [Enzyme]-S-sulfanylcysteine + Adenylyl-[sulfur-carrier protein] + Reduced acceptor <=> AMP + Thiocarboxy-[sulfur-carrier protein] + [Enzyme]-cysteine + Acceptor (R07461, EC 2.8.1.4). Catalysed by tRNA uracil 4-sulfurtransferase: GYMC10_1784.
4-Amino-2-methyl-5-(phosphooxymethyl)pyrimidine => 4-Amino-5-hydroxymethyl-2-methylpyrimidine diphosphate. ATP + 4-Amino-2-methyl-5-(phosphooxymethyl)pyrimidine <=> ADP + 4-Amino-5-hydroxymethyl-2-methylpyrimidine diphosphate (R04509, EC 2.7.4.7). Catalysed by hydroxymethylpyrimidine/phosphomethylpyrimidine kinase: GYMC10_1138.
4-Amino-5-hydroxymethyl-2-methylpyrimidine diphosphate + 2-(2-Carboxy-4-methylthiazol-5-yl)ethyl phosphate => Thiamin monophosphate. 4-Amino-5-hydroxymethyl-2-methylpyrimidine diphosphate + 2-(2-Carboxy-4-methylthiazol-5-yl)ethyl phosphate <=> Thiamin monophosphate + Diphosphate + CO2 (R10712, EC 2.5.1.3). Catalysed by thiamine-phosphate pyrophosphorylase: GYMC10_1139.
1,4-Dihydroxy-2-naphthoate + all-trans-Polyprenyl diphosphate => Demethylmenaquinol. all-trans-Polyprenyl diphosphate + 1,4-Dihydroxy-2-naphthoate <=> Demethylmenaquinol + Diphosphate + CO2 (R10757, EC 2.5.1.74). Catalysed by 1,4-dihydroxy-2-naphthoate polyprenyltransferase: GYMC10_5275.
4-Hydroxybenzoate + all-trans-Polyprenyl diphosphate => 4-Hydroxy-3-polyprenylbenzoate. all-trans-Polyprenyl diphosphate + 4-Hydroxybenzoate <=> 4-Hydroxy-3-polyprenylbenzoate + Diphosphate (R05000, EC 2.5.1.39). Catalysed by 4-hydroxybenzoate polyprenyltransferase: GYMC10_0625, GYMC10_2201.
4-Hydroxy-3-polyprenylbenzoate => 2-Polyprenylphenol. 2-Polyprenylphenol + CO2 <=> 4-Hydroxy-3-polyprenylbenzoate (R04985, EC 4.1.1.98). Catalysed by 4-hydroxy-3-polyprenylbenzoate decarboxylase: GYMC10_2331; flavin prenyltransferase: GYMC10_2202.
D-Fructose 6-phosphate => D-Mannose 6-phosphate. D-Mannose 6-phosphate <=> D-Fructose 6-phosphate (R00772, EC 5.3.1.8). Catalysed by mannose-6-phosphate isomerase: GYMC10_5155.
D-Glucose 1-phosphate => UDP-glucose. UTP + D-Glucose 1-phosphate <=> Diphosphate + UDP-glucose (R00289, EC 2.7.7.9). Catalysed by UTP--glucose-1-phosphate uridylyltransferase: GYMC10_5341, GYMC10_5819.
2-Oxo-3-hydroxy-4-phosphobutanoate <=> O-Phospho-4-hydroxy-L-threonine. O-Phospho-4-hydroxy-L-threonine + 2-Oxoglutarate <=> 2-Oxo-3-hydroxy-4-phosphobutanoate + L-Glutamate (R05085, EC 2.6.1.52). Catalysed by phosphoserine aminotransferase: GYMC10_5076.
Thiamine => Thiamin diphosphate. ATP + Thiamine <=> AMP + Thiamin diphosphate (R00619, EC 2.7.6.2). Catalysed by thiamine pyrophosphokinase: GYMC10_2397.
Dethiobiotin => Biotin. Dethiobiotin + Sulfur donor + 2 S-Adenosyl-L-methionine + 2 e- + 2 H+ <=> Biotin + 2 L-Methionine + 2 5'-Deoxyadenosine (R01078, EC 2.8.1.6). Catalysed by biotin synthase: GYMC10_2488.
3-Aminopropanal => beta-Alanine. 3-Aminopropanal + NAD+ + H2O <=> beta-Alanine + NADH + H+ (R00904, EC 1.2.1.3). Catalysed by aldehyde dehydrogenase (NAD+): GYMC10_5434.
Dihydrolipoylprotein => Enzyme N6-(dihydrolipoyl)lysine. Dihydrolipoylprotein + Lipoyl-carrier protein E2 <=> Glycine cleavage system H + Enzyme N6-(dihydrolipoyl)lysine (R12432, EC 2.3.1.204). Catalysed by lipoyl-[GcvH]:protein N-lipoyltransferase: GYMC10_6039.
D-Ribose 5-phosphate + D-Glyceraldehyde 3-phosphate + L-Glutamine => Pyridoxal phosphate. D-Ribose 5-phosphate + D-Glyceraldehyde 3-phosphate + L-Glutamine <=> Pyridoxal phosphate + L-Glutamate + 3 H2O + Orthophosphate (R10089, EC 4.3.3.6). Catalysed by pyridoxal 5'-phosphate synthase pdxS subunit: GYMC10_0076; pyridoxal 5'-phosphate synthase pdxT subunit: GYMC10_0077.
4-Amino-4-deoxychorismate => 4-Aminobenzoate. 4-Amino-4-deoxychorismate <=> 4-Aminobenzoate + Pyruvate (R05553, EC 4.1.3.38). Catalysed by 4-amino-4-deoxychorismate lyase: GYMC10_0065.
Phylloquinone => Phylloquinol. Phylloquinone + NADH + H+ <=> Phylloquinol + NAD+ (R03816, EC 1.6.5.2). Catalysed by NAD(P)H dehydrogenase (quinone): GYMC10_6022; NAD(P)H dehydrogenase (quinone): GYMC10_4822.
Heme => Heme O. Heme + H2O + trans,trans-Farnesyl diphosphate <=> Heme O + Diphosphate (R07411, EC 2.5.1.141). Catalysed by heme o synthase: GYMC10_5480.
Heme O => Heme A. Heme O + H2O + 2 Acceptor <=> Heme A + 2 Reduced acceptor (R07412, EC 1.17.99.9). Catalysed by heme a synthase: GYMC10_5467.
GTP => 7,8-Dihydroneopterin 3'-triphosphate. GTP + H2O <=> 7,8-Dihydroneopterin 3'-triphosphate + Formate (R00424, EC 3.5.4.16). Catalysed by GTP cyclohydrolase IA: GYMC10_0858.
7,8-Dihydroneopterin 3'-triphosphate => 6-Pyruvoyltetrahydropterin. 7,8-Dihydroneopterin 3'-triphosphate <=> 6-Pyruvoyltetrahydropterin + Triphosphate (R04286, EC 4.2.3.12). Catalysed by 6-pyruvoyltetrahydropterin/6-carboxytetrahydropterin synthase: GYMC10_1426.
4-Methyl-5-(2-phosphooxyethyl)thiazole + 4-Amino-5-hydroxymethyl-2-methylpyrimidine diphosphate => Thiamin monophosphate. 4-Amino-5-hydroxymethyl-2-methylpyrimidine diphosphate + 4-Methyl-5-(2-phosphooxyethyl)thiazole <=> Diphosphate + Thiamin monophosphate (R03223, EC 2.5.1.3). Catalysed by thiamine-phosphate pyrophosphorylase: GYMC10_1139.
Menaquinone => Menaquinol. Menaquinone + H+ + NADH <=> Menaquinol + NAD+ (R02964, EC 1.6.5.2). Catalysed by NAD(P)H dehydrogenase (quinone): GYMC10_6022; NAD(P)H dehydrogenase (quinone): GYMC10_4822.
NAD+ => NADP+. ATP + NAD+ <=> ADP + NADP+ (R00104, EC 2.7.1.23). Catalysed by NAD+ kinase: GYMC10_5493.
Dihydrofolate <=> Folate. Dihydrofolate + NAD+ <=> Folate + NADH + H+ (R02235, EC 1.5.1.3). Catalysed by dihydrofolate reductase: GYMC10_2406.
Folate => Tetrahydrofolate. Tetrahydrofolate + 2 NAD+ <=> Folate + 2 NADH + 2 H+ (R00937, EC 1.5.1.3). Catalysed by dihydrofolate reductase: GYMC10_2406.
Tetrahydrofolate <=> THF-L-glutamate. ATP + Tetrahydrofolate + L-Glutamate <=> ADP + Orthophosphate + THF-L-glutamate (R00942, EC 6.3.2.17). Catalysed by dihydrofolate synthase / folylpolyglutamate synthase: GYMC10_1526.
Folate => Tetrahydrofolate. Tetrahydrofolate + 2 NADP+ <=> Folate + 2 NADPH + 2 H+ (R00940, EC 1.5.1.3). Catalysed by dihydrofolate reductase: GYMC10_2406.
Dihydrofolate <=> Folate. Dihydrofolate + NADP+ <=> Folate + NADPH + H+ (R02236, EC 1.5.1.3). Catalysed by dihydrofolate reductase: GYMC10_2406.
Thiamine => 5-(2-Hydroxyethyl)-4-methylthiazole + 4-Amino-5-hydroxymethyl-2-methylpyrimidine. Thiamine + H2O <=> 4-Amino-5-hydroxymethyl-2-methylpyrimidine + 5-(2-Hydroxyethyl)-4-methylthiazole + H+ (R02133, EC 3.5.99.2). Catalysed by thiaminase (transcriptional activator TenA): GYMC10_1136.
4-Amino-5-hydroxymethyl-2-methylpyrimidine => 4-Amino-2-methyl-5-(phosphooxymethyl)pyrimidine. ATP + 4-Amino-5-hydroxymethyl-2-methylpyrimidine <=> ADP + 4-Amino-2-methyl-5-(phosphooxymethyl)pyrimidine (R03471, EC 2.7.1.49). Catalysed by hydroxymethylpyrimidine/phosphomethylpyrimidine kinase: GYMC10_1138.
5-(2-Hydroxyethyl)-4-methylthiazole => 4-Methyl-5-(2-phosphooxyethyl)thiazole. ATP + 5-(2-Hydroxyethyl)-4-methylthiazole <=> ADP + 4-Methyl-5-(2-phosphooxyethyl)thiazole (R04448, EC 2.7.1.50). Catalysed by hydroxyethylthiazole kinase: GYMC10_1137.
Enzyme N6-(dihydrolipoyl)lysine <=> Enzyme N6-(lipoyl)lysine. Enzyme N6-(dihydrolipoyl)lysine + NAD+ <=> Enzyme N6-(lipoyl)lysine + NADH + H+ (R07618, EC 1.8.1.4). Catalysed by dihydrolipoyl dehydrogenase: GYMC10_2124, GYMC10_2404.
Pyridoxal <=> Pyridoxal phosphate. ATP + Pyridoxal <=> ADP + Pyridoxal phosphate (R00174, EC 2.7.1.35). Catalysed by pyridoxine kinase: GYMC10_5625.
L-Methionine => S-Adenosyl-L-methionine. Orthophosphate + Diphosphate + S-Adenosyl-L-methionine <=> ATP + L-Methionine + H2O (R00177, EC 2.5.1.6). Catalysed by S-adenosylmethionine synthetase: GYMC10_5884.
Nicotinate => Nicotinate D-ribonucleotide. Nicotinate D-ribonucleotide + Diphosphate + ADP + Orthophosphate <=> Nicotinate + 5-Phospho-alpha-D-ribose 1-diphosphate + ATP + H2O + H+ (R01724, EC 6.3.4.21). Catalysed by nicotinate phosphoribosyltransferase: GYMC10_4097.
Cob(I)alamin => Cobamide coenzyme. ATP + Cob(I)alamin <=> Triphosphate + Cobamide coenzyme (R01492, EC 2.5.1.17). Catalysed by cob(I)alamin adenosyltransferase: GYMC10_5114.
Pyridoxine <=> Pyridoxine phosphate. ATP + Pyridoxine <=> ADP + Pyridoxine phosphate (R01909, EC 2.7.1.35). Catalysed by pyridoxine kinase: GYMC10_5625.
L-Cysteine => [Enzyme]-S-sulfanylcysteine. [Enzyme]-cysteine + L-Cysteine <=> [Enzyme]-S-sulfanylcysteine + L-Alanine (R07460, EC 2.8.1.7). Catalysed by cysteine desulfurase: GYMC10_1590, GYMC10_1783.
Octanoic acid => [Lipoyl-carrier protein E2]-N6-octanoyl-L-lysine. ATP + Octanoic acid + Lipoyl-carrier protein E2 <=> [Lipoyl-carrier protein E2]-N6-octanoyl-L-lysine + AMP + Diphosphate (R12429, EC 6.3.1.20). Catalysed by lipoate---protein ligase: GYMC10_5191.
7,8-Dihydrobiopterin => Tetrahydrobiopterin. Tetrahydrobiopterin + NADP+ <=> 7,8-Dihydrobiopterin + NADPH + H+ (R11765, EC 1.5.1.3). Catalysed by dihydrofolate reductase: GYMC10_2406.
THF-polyglutamate <=> THF-polyglutamate. ATP + THF-polyglutamate(n) + L-Glutamate <=> ADP + Orthophosphate + THF-polyglutamate(n+1) (R04241, EC 6.3.2.17). Catalysed by dihydrofolate synthase / folylpolyglutamate synthase: GYMC10_1526.

Modules complete in this genome:
Riboflavin biosynthesis, plants and bacteria, GTP => riboflavin/FMN/FAD (M00125)
Adenine ribonucleotide biosynthesis, IMP => ADP,ATP (M00049)
Pyrimidine ribonucleotide biosynthesis, UMP => UDP/UTP,CDP/CTP (M00052)
NAD biosynthesis, aspartate => quinolinate => NAD (M00115)
Pantothenate biosynthesis, valine/L-aspartate => pantothenate (M00119)
Coenzyme A biosynthesis, pantothenate => CoA (M00120)
Cobalamin biosynthesis, cobyrinate a,c-diamide => cobalamin (M00122)
Lipoic acid biosynthesis, plants and bacteria, octanoyl-ACP => dihydrolipoyl-E2/H (M00881)
Molybdenum cofactor biosynthesis, GTP => molybdenum cofactor (M00880)
Heme biosynthesis, bacteria, glutamyl-tRNA => coproporphyrin III => heme (M00926)
Pyridoxal phosphate biosynthesis, R5P + glyceraldehyde-3P + glutamine => pyridoxal-P (M00916)
